Valine, leucine and isoleucine degradation in Shewanella violacea DSS12
Subsystem of KBase model GCF_000091325.1, a genome-scale metabolic model of Shewanella violacea DSS12. It holds 23 reactions and 27 genes.
The model file names no subsystems; reactions are grouped by the subsystem or pathway that their identifiers have in BiGG, VMH, KEGG or MetaCyc, so a group may be only a fragment of its pathway.

- NAD + 2-methyl-3-hydroxy-butyryl-CoA <=> NADH + H+ + 2-Methylacetoacetyl-CoA in the cytosol. (2S,3S)-3-hydroxy-2-methylbutanoyl-CoA:NAD+ oxidoreductase (EC 1.1.1.178, 1.1.1.35), encoded by SVI_RS13685 and SVI_RS14730 and SVI_RS00215 and SVI_RS14590. KEGG R04203.
- Acetyl-CoA + Propionyl-CoA <=> CoA + 2-Methylacetoacetyl-CoA in the cytosol. acetyl-CoA:propanoyl-CoA 2-C-acetyltransferase (EC 2.3.1.16, 2.3.1.9), encoded by SVI_RS14605 or (SVI_RS00210 and SVI_RS13690 and SVI_RS14725). KEGG R00927.
- Dihydrolipoamide + Isobutyryl-CoA <=> CoA + S-(2-Methylpropionyl)-dihydrolipoamide in the cytosol. 2-methylpropanoyl-CoA:enzyme N6-(dihydrolipoyl)lysine S-(2-methylpropanoyl)transferase (EC 2.3.1.168), encoded by SVI_RS09610. KEGG R02662.
- Lipoamide + 2-Methyl-1-hydroxypropyl-TPP <=> TPP + S-(2-Methylpropionyl)-dihydrolipoamide in the cytosol. rxn07431 (EC 1.2.4.4), encoded by SVI_RS03845 and SVI_RS09605 and SVI_RS09600. KEGG R07600.
- TPP + H+ + 3MOP => CO2 + 2-Methyl-1-hydroxybutyl-TPP in the cytosol. rxn07434 (EC 1.2.4.4), encoded by SVI_RS03845 and SVI_RS09605 and SVI_RS09600. KEGG R07603.
- Lipoamide + 2-Methyl-1-hydroxybutyl-TPP <=> TPP + S-(2-Methylbutanoyl)-dihydrolipoamide-E in the cytosol. rxn07435 (EC 1.2.4.4), encoded by SVI_RS03845 and SVI_RS09605 and SVI_RS09600. KEGG R07604.
- Lipoamide + 3-Methyl-1-hydroxybutyl-TPP <=> TPP + S-(3-Methylbutanoyl)-dihydrolipoamide-E in the cytosol. rxn07433 (EC 1.2.4.4), encoded by SVI_RS03845 and SVI_RS09605 and SVI_RS09600. KEGG R07602.
- TPP + H+ + 3-Methyl-2-oxobutanoate => CO2 + 2-Methyl-1-hydroxypropyl-TPP in the cytosol. rxn07430 (EC 1.2.4.4), encoded by SVI_RS03845 and SVI_RS09605 and SVI_RS09600. KEGG R07599.
- TPP + H+ + 4MOP <=> CO2 + 3-Methyl-1-hydroxybutyl-TPP in the cytosol. rxn07432 (EC 1.2.4.4), encoded by SVI_RS03845 and SVI_RS09605 and SVI_RS09600. KEGG R07601.
- Dihydrolipoamide + Isovaleryl-CoA <=> CoA + S-(3-Methylbutanoyl)-dihydrolipoamide-E in the cytosol. 3-methylbutanoyl-CoA:enzyme N6-(dihydrolipoyl)lysine S-(3-methylbutanoyl)transferase (EC 2.3.1.168), encoded by SVI_RS09610. KEGG R04097.
- Dihydrolipoamide + 2-Methylbutyryl-CoA <=> CoA + S-(2-Methylbutanoyl)-dihydrolipoamide-E in the cytosol. (S)-2-methylbutanoyl-CoA:enzyme N6-(dihydrolipoyl)lysine S-(2-methylbutanoyl)transferase (EC 2.3.1.168), encoded by SVI_RS09610. KEGG R03174.
- HMG-CoA <=> H2O + 3-Methylglutaconyl-CoA in the cytosol. (S)-3-Hydroxy-3-methylglutaryl-CoA hydro-lyase (trans-3-methylglutaconyl-CoA-forming) (EC 4.2.1.18), encoded by SVI_RS05970. KEGG R02085.
- ATP + H2CO3 + Dimethylacryloyl-CoA <=> ADP + Phosphate + H+ + 3-Methylglutaconyl-CoA in the cytosol. 3-Methylcrotonoyl-CoA:carbon-dioxide ligase (ADP-forming) (EC 6.4.1.4), encoded by (SVI_RS05965 and SVI_RS05950 and SVI_RS05955 and SVI_RS05960) or SVI_RS05975. KEGG R04138.
- 2-Oxoglutarate + L-Isoleucine <=> L-Glutamate + 3MOP in the cytosol. L-Isoleucine:2-oxoglutarate aminotransferase (EC 2.6.1.42), encoded by SVI_RS18660 and SVI_RS18250. KEGG R02199.
- 2-Oxoglutarate + L-Valine <=> L-Glutamate + 3-Methyl-2-oxobutanoate in the cytosol. L-Valine:2-oxoglutarate aminotransferase (EC 2.6.1.42, 2.6.1.6), encoded by SVI_RS18660 and SVI_RS18250. KEGG R01214.
- 2-Oxoglutarate + L-Leucine <=> L-Glutamate + 4MOP in the cytosol. L-Leucine:2-oxoglutarate aminotransferase (EC 2.6.1.42, 2.6.1.6, 2.6.1.67), encoded by SVI_RS18660 and SVI_RS18250. KEGG R01090.
- H2O + NAD + L-Leucine <=> NADH + NH3 + H+ + 4MOP in the cytosol. L-leucine:NAD+ oxidoreductase(deaminating) (EC 1.4.1.9), encoded by SVI_RS08555. KEGG R01088.
- H2O + NAD + L-Valine <=> NADH + NH3 + H+ + 3-Methyl-2-oxobutanoate in the cytosol. L-Valine:NAD+ oxidoreductase(deaminating) (EC 1.4.1.-, 1.4.1.23, 1.4.1.9), encoded by SVI_RS08555. KEGG R01434.
- H2O + Methacrylyl-CoA <=> (S)-3-Hydroxyisobutyryl-CoA in the cytosol. (S)-3-Hydroxyisobutyryl-CoA hydro-lyase (EC 4.2.1.17), encoded by SVI_RS14590 or (SVI_RS02135 and SVI_RS13685 and SVI_RS14730 and SVI_RS01660 and SVI_RS00215 and SVI_RS00335). KEGG R04224.
- H2O + (S)-3-Hydroxyisobutyryl-CoA => CoA + H+ + 3-Hydroxyisobutyrate in the cytosol. (S)-3-Hydroxyisobutyryl-CoA hydrolase (EC 3.1.2.4), encoded by SVI_RS14585. KEGG R05064.
- 2-methyl-3-hydroxy-butyryl-CoA <=> H2O + Tiglyl-CoA in the cytosol. (2S,3S)-3-Hydroxy-2-methylbutanoyl-CoA hydro-liase (EC 4.2.1.17), encoded by (SVI_RS02135 and SVI_RS13685 and SVI_RS14730 and SVI_RS01660 and SVI_RS00215 and SVI_RS00335) or SVI_RS14590. KEGG R04204.
- FADH2 + Tiglyl-CoA => FAD + H+ + 2-Methylbutyryl-CoA in the cytosol. Branched-chain acyl-CoA dehydrogenase (EC 1.3.99.12), encoded by SVI_RS14595.
- FADH2 + Dimethylacryloyl-CoA => FAD + H+ + Isovaleryl-CoA in the cytosol. 3-Methylbutanoyl-CoA:(acceptor) 2,3-oxidoreductase (EC 1.3.8.4, 1.3.99.10, 1.3.99.3), encoded by SVI_RS05980. KEGG R04095.